One subsystem of AGORA2 Cutibacterium acnes HL083PA1, a genome-scale metabolic model of Cutibacterium acnes HL083PA1, version 2.01: 5 reactions and 6 genes.

reaction | equation | compartment | EC | gene rule | PMID
beta-D-mannoside mannohydrolase | beta-D-Mannoside + H2O <=> D-Mannose + ROH | cytosol | - | WP_002520480.1 or HMPREF9585_RS01720 | -
D-Glucoside glucohydrolase | D-Glucoside + H2O <=> D-glucose + ROH | cytosol | 3.2.1.20, 3.2.1.22 | WP_002520480.1 or HMPREF9585_RS01720 | -
beta-L-galactose-1-phosphate phosphohydrolase | D-galactopyranose 1-phosphate + H2O <=> L-Galactose + phosphate | cytosol | - | WP_032496928.1 | -
D-Fuconate hydro-lyase | D-Fuconate <=> 2-Dehydro-3-deoxy-D-fuconate + H2O | cytosol | - | WP_002519765.1 | -
D-Galactosyl-N-acetyl-D-galactosaminyl-(N-acetylneuraminyl)-D- galactosyl-D-glucosylceramide galactohydrolase | ganglioside GM1 + H2O <=> N-Acetyl-D-galactosaminyl-1,4-beta-N-acetylneuraminyl-2,3-alpha-D- galactosyl-1,4-beta-D-glucosylceramide + D-Galactose | cytosol | - | HMPREF9585_RS11045 or WP_002516535.1 | -

Genes: WP_002520480.1, HMPREF9585_RS01720, WP_032496928.1, WP_002519765.1, HMPREF9585_RS11045, WP_002516535.1

Subsystem: N-glycan degradation